Purine metabolism - Campylobacter jejuni 32488
KEGG pathway cjz00230
Organism: Campylobacter jejuni 32488 (Prokaryotes > Bacteria > Campylobacterota > Campylobacter)
The steps and any description are KEGG's general ones. This genome's genes are matched to them by orthology.
Class: Metabolism > Nucleotide metabolism

[Guanine ribonucleotide biosynthesis, IMP => GDP,GTP (module M00050, complete in this genome)]
1) IMP => Xanthosine 5'-phosphate. IMP + NAD+ + H2O <=> Xanthosine 5'-phosphate + NADH + H+ (R01130, EC 1.1.1.205). Catalysed by IMP dehydrogenase: M635_01000.
2) Xanthosine 5'-phosphate => GMP. ATP + Xanthosine 5'-phosphate + Ammonia <=> AMP + Diphosphate + GMP (R01230, EC 6.3.5.2). Catalysed by GMP synthase (glutamine-hydrolysing): M635_01935. Alternatively: ATP + Xanthosine 5'-phosphate + L-Glutamine + H2O <=> AMP + Diphosphate + GMP + L-Glutamate (R01231, EC 6.3.5.2). Catalysed by GMP synthase (glutamine-hydrolysing): M635_01935.
3) GMP <=> GDP. ATP + GMP <=> ADP + GDP (R00332, EC 2.7.4.8). Catalysed by guanylate kinase: M635_01575.
4) GDP <=> GTP. ATP + GDP <=> ADP + GTP (R00330, EC 2.7.4.6). Catalysed by nucleoside-diphosphate kinase: ndk (M635_05960).

[Adenine ribonucleotide biosynthesis, IMP => ADP,ATP (module M00049, complete in this genome)]
1) IMP => N6-(1,2-Dicarboxyethyl)-AMP. GTP + IMP + L-Aspartate <=> GDP + Orthophosphate + N6-(1,2-Dicarboxyethyl)-AMP (R01135, EC 6.3.4.4). Catalysed by adenylosuccinate synthase: M635_03180.
2) N6-(1,2-Dicarboxyethyl)-AMP => AMP. N6-(1,2-Dicarboxyethyl)-AMP <=> Fumarate + AMP (R01083, EC 4.3.2.2). Catalysed by adenylosuccinate lyase: M635_04475.
3) AMP <=> ADP. ATP + AMP <=> 2 ADP (R00127, EC 2.7.4.3). Catalysed by adenylate kinase: M635_07545.
4) ADP <=> ATP. ATP + NDP <=> ADP + Nucleoside triphosphate (R00331, EC 2.7.4.6). Catalysed by nucleoside-diphosphate kinase: ndk.

[Deoxyribonucleotide biosynthesis, ADP/GDP/CDP/UDP => dATP/dGTP/dCTP/dUTP (module M00053, complete in this genome)]
1) ADP => dADP. dADP + Thioredoxin disulfide + H2O <=> Thioredoxin + ADP (R02017, EC 1.17.4.1). Catalysed by ribonucleoside-diphosphate reductase alpha chain: M635_04480; ribonucleoside-diphosphate reductase beta chain: M635_05445.
2) dADP <=> dATP. ATP + dADP <=> ADP + dATP (R01137, EC 2.7.4.6). Catalysed by nucleoside-diphosphate kinase: ndk.
3) New starting compound: GDP => dGDP. dGDP + Thioredoxin disulfide + H2O <=> GDP + Thioredoxin (R02019, EC 1.17.4.1). Catalysed by ribonucleoside-diphosphate reductase alpha chain: M635_04480; ribonucleoside-diphosphate reductase beta chain: M635_05445.
4) dGDP <=> dGTP. ATP + dGDP <=> ADP + dGTP (R01857, EC 2.7.4.6). Catalysed by nucleoside-diphosphate kinase: ndk.
5) New starting compound: CDP => dCDP. dCDP + Thioredoxin disulfide + H2O <=> Thioredoxin + CDP (R02024, EC 1.17.4.1). Catalysed by ribonucleoside-diphosphate reductase alpha chain: M635_04480; ribonucleoside-diphosphate reductase beta chain: M635_05445.
6) dCDP => dCTP. ATP + dCDP <=> ADP + dCTP (R02326, EC 2.7.4.6). Catalysed by nucleoside-diphosphate kinase: ndk.
7) New starting compound: UDP => dUDP. dUDP + Thioredoxin disulfide + H2O <=> Thioredoxin + UDP (R02018, EC 1.17.4.1). Catalysed by ribonucleoside-diphosphate reductase alpha chain: M635_04480; ribonucleoside-diphosphate reductase beta chain: M635_05445.
8) dUDP => dUTP. ATP + dUDP <=> ADP + dUTP (R02331, EC 2.7.4.6). Catalysed by nucleoside-diphosphate kinase: ndk.

[De novo purine biosynthesis, PRPP + glutamine => IMP (module M00048, partly present)]
1) 5-Phospho-alpha-D-ribose 1-diphosphate + L-Glutamine => 5-Phosphoribosylamine. 5-Phosphoribosylamine + Diphosphate + L-Glutamate <=> L-Glutamine + 5-Phospho-alpha-D-ribose 1-diphosphate + H2O (R01072, EC 2.4.2.14). Catalysed by amidophosphoribosyltransferase: M635_05310.
2) 5-Phosphoribosylamine => 5'-Phosphoribosylglycinamide. ATP + 5-Phosphoribosylamine + Glycine <=> ADP + Orthophosphate + 5'-Phosphoribosylglycinamide (R04144, EC 6.3.4.13). Catalysed by phosphoribosylamine---glycine ligase: M635_01945.
3) 5'-Phosphoribosylglycinamide => 5'-Phosphoribosyl-N-formylglycinamide. 10-Formyltetrahydrofolate + 5'-Phosphoribosylglycinamide <=> Tetrahydrofolate + 5'-Phosphoribosyl-N-formylglycinamide (R04325, EC 2.1.2.2). Catalysed by phosphoribosylglycinamide formyltransferase 1: M635_05265.
4) 5'-Phosphoribosyl-N-formylglycinamide => 2-(Formamido)-N1-(5'-phosphoribosyl)acetamidine. ATP + 5'-Phosphoribosyl-N-formylglycinamide + L-Glutamine + H2O <=> ADP + Orthophosphate + 2-(Formamido)-N1-(5'-phosphoribosyl)acetamidine + L-Glutamate (R04463, EC 6.3.5.3). Catalysed by phosphoribosylformylglycinamidine synthase subunit PurS: M635_06930; phosphoribosylformylglycinamidine synthase subunit PurQ / glutaminase: M635_06935; phosphoribosylformylglycinamidine synthase subunit PurL: M635_00265.
5) 2-(Formamido)-N1-(5'-phosphoribosyl)acetamidine => Aminoimidazole ribotide. ATP + 2-(Formamido)-N1-(5'-phosphoribosyl)acetamidine <=> ADP + Orthophosphate + Aminoimidazole ribotide (R04208, EC 6.3.3.1). Catalysed by phosphoribosylformylglycinamidine cyclo-ligase: M635_03310.
6) Aminoimidazole ribotide => 5-Carboxyamino-1-(5-phospho-D-ribosyl)imidazole. Reaction R07404. No gene is listed for this step.
7) 5-Carboxyamino-1-(5-phospho-D-ribosyl)imidazole <=> 1-(5-Phospho-D-ribosyl)-5-amino-4-imidazolecarboxylate (R07405, EC 5.4.99.18). Catalysed by 5-(carboxyamino)imidazole ribonucleotide mutase: M635_07840.
8) 1-(5-Phospho-D-ribosyl)-5-amino-4-imidazolecarboxylate <=> 1-(5'-Phosphoribosyl)-5-amino-4-(N-succinocarboxamide)-imidazole. ATP + 1-(5-Phospho-D-ribosyl)-5-amino-4-imidazolecarboxylate + L-Aspartate <=> ADP + Orthophosphate + 1-(5'-Phosphoribosyl)-5-amino-4-(N-succinocarboxamide)-imidazole (R04591, EC 6.3.2.6). Catalysed by phosphoribosylaminoimidazole-succinocarboxamide synthase: M635_06925.
9) 1-(5'-Phosphoribosyl)-5-amino-4-(N-succinocarboxamide)-imidazole <=> 1-(5'-Phosphoribosyl)-5-amino-4-imidazolecarboxamide. 1-(5'-Phosphoribosyl)-5-amino-4-(N-succinocarboxamide)-imidazole <=> Fumarate + 1-(5'-Phosphoribosyl)-5-amino-4-imidazolecarboxamide (R04559, EC 4.3.2.2). Catalysed by adenylosuccinate lyase: M635_04475.
10) 1-(5'-Phosphoribosyl)-5-amino-4-imidazolecarboxamide => 1-(5'-Phosphoribosyl)-5-formamido-4-imidazolecarboxamide. 10-Formyltetrahydrofolate + 1-(5'-Phosphoribosyl)-5-amino-4-imidazolecarboxamide <=> Tetrahydrofolate + 1-(5'-Phosphoribosyl)-5-formamido-4-imidazolecarboxamide (R04560, EC 2.1.2.3). Catalysed by phosphoribosylaminoimidazolecarboxamide formyltransferase / IMP cyclohydrolase: M635_00255.
11) 1-(5'-Phosphoribosyl)-5-formamido-4-imidazolecarboxamide <=> IMP. IMP + H2O <=> 1-(5'-Phosphoribosyl)-5-formamido-4-imidazolecarboxamide (R01127, EC 3.5.4.10). Catalysed by phosphoribosylaminoimidazolecarboxamide formyltransferase / IMP cyclohydrolase: M635_00255.

[Adenine ribonucleotide degradation, AMP => Urate (module M00958, partly present)]
1) AMP => IMP. Reaction R00181. No gene is listed for this step.
2) IMP => Inosine. IMP + H2O <=> Inosine + Orthophosphate (R01126, EC 3.1.3.5). Catalysed by 5'/3'-nucleotidase: M635_05760.
3) From the substrate of step 1: AMP => Adenosine. AMP + H2O <=> Adenosine + Orthophosphate (R00183, EC 3.1.3.5). Catalysed by 5'/3'-nucleotidase: M635_05760.
4) Adenosine => Inosine. Adenosine + H2O <=> Inosine + Ammonia (R01560, EC 3.5.4.4). Catalysed by purine-nucleoside/S-methyl-5'-thioadenosine phosphorylase / adenosine deaminase: M635_01775.
5) Inosine <=> Hypoxanthine. Inosine + Orthophosphate <=> Hypoxanthine + alpha-D-Ribose 1-phosphate (R01863, EC 2.4.2.1). Catalysed by purine-nucleoside/S-methyl-5'-thioadenosine phosphorylase / adenosine deaminase: M635_01775.
6) Hypoxanthine => Xanthine. Reaction R01768 or R01769. No gene is listed for this step.
7) Xanthine => Urate. Reaction R02103 or R02107. No gene is listed for this step.

[Guanine ribonucleotide degradation, GMP => Urate (module M00959, partly present)]
1) GMP => Guanosine. GMP + H2O <=> Guanosine + Orthophosphate (R01227, EC 3.1.3.5). Catalysed by 5'/3'-nucleotidase: M635_05760.
2) Guanosine <=> Guanine. Guanosine + Orthophosphate <=> Guanine + alpha-D-Ribose 1-phosphate (R02147, EC 2.4.2.1). Catalysed by purine-nucleoside/S-methyl-5'-thioadenosine phosphorylase / adenosine deaminase: M635_01775.
3) Guanine => Xanthine. Reaction R01676. No gene is listed for this step.
4) Xanthine => Urate. Reaction R02103 or R02107. No gene is listed for this step.

[Further reactions]
- 5-Hydroxyisourate => 5-Hydroxy-2-oxo-4-ureido-2,5-dihydro-1H-imidazole-5-carboxylate. 5-Hydroxyisourate + H2O <=> 5-Hydroxy-2-oxo-4-ureido-2,5-dihydro-1H-imidazole-5-carboxylate (R06601, EC 3.5.2.17). Catalysed by 5-hydroxyisourate hydrolase: M635_07905.
- D-Ribose 5-phosphate => 5-Phospho-alpha-D-ribose 1-diphosphate. ATP + D-Ribose 5-phosphate <=> AMP + 5-Phospho-alpha-D-ribose 1-diphosphate (R01049, EC 2.7.6.1). Catalysed by ribose-phosphate pyrophosphokinase: M635_00050.
- 1-(5'-Phosphoribosyl)-5-amino-4-imidazolecarboxamide <=> 5-Amino-4-imidazolecarboxyamide. 1-(5'-Phosphoribosyl)-5-amino-4-imidazolecarboxamide + Diphosphate <=> 5-Amino-4-imidazolecarboxyamide + 5-Phospho-alpha-D-ribose 1-diphosphate (R04378, EC 2.4.2.7). Catalysed by adenine phosphoribosyltransferase: M635_00095.
- dAMP <=> dADP. ATP + dAMP <=> ADP + dADP (R01547, EC 2.7.4.3). Catalysed by adenylate kinase: M635_07545.
- dAMP <=> Deoxyadenosine. dAMP + H2O <=> Deoxyadenosine + Orthophosphate (R02088, EC 3.1.3.5). Catalysed by 5'/3'-nucleotidase: M635_05760.
- AMP <=> Adenine. AMP + Diphosphate <=> Adenine + 5-Phospho-alpha-D-ribose 1-diphosphate (R00190, EC 2.4.2.7). Catalysed by adenine phosphoribosyltransferase: M635_00095.
- Adenosine <=> Adenine. Adenosine + Orthophosphate <=> Adenine + alpha-D-Ribose 1-phosphate (R01561, EC 2.4.2.1). Catalysed by purine-nucleoside/S-methyl-5'-thioadenosine phosphorylase / adenosine deaminase: M635_01775.
- Xanthine => Xanthosine 5'-phosphate. Xanthosine 5'-phosphate + Diphosphate <=> Xanthine + 5-Phospho-alpha-D-ribose 1-diphosphate (R02142, EC 2.4.2.22). Catalysed by xanthine phosphoribosyltransferase: M635_02550.
- Xanthosine 5'-phosphate => Xanthosine. Xanthosine 5'-phosphate + H2O <=> Xanthosine + Orthophosphate (R02719, EC 3.1.3.5). Catalysed by 5'/3'-nucleotidase: M635_05760.
- ADP => P1,P4-Bis(5'-adenosyl)tetraphosphate. ADP + ATP <=> Orthophosphate + P1,P4-Bis(5'-adenosyl)tetraphosphate (R00126, EC 2.7.7.53). Catalysed by ATP adenylyltransferase: M635_06855.
- 3',5'-Cyclic AMP => AMP. 3',5'-Cyclic AMP + H2O <=> AMP (R00191, EC 3.1.4.17). Catalysed by 3',5'-cyclic-nucleotide phosphodiesterase: M635_08655.
- Guanine => GMP. GMP + Diphosphate <=> Guanine + 5-Phospho-alpha-D-ribose 1-diphosphate (R01229, EC 2.4.2.22). Catalysed by xanthine phosphoribosyltransferase: M635_02550.
- dGTP => dGMP. dGTP + H2O <=> dGMP + Diphosphate (R01855, EC 3.6.1.-). Catalysed by XTP/dITP diphosphohydrolase: M635_02570.
- dGMP <=> Deoxyguanosine. dGMP + H2O <=> Deoxyguanosine + Orthophosphate (R01968, EC 3.1.3.5). Catalysed by 5'/3'-nucleotidase: M635_05760.
- dGMP <=> dGDP. ATP + dGMP <=> ADP + dGDP (R02090, EC 2.7.4.8). Catalysed by guanylate kinase: M635_01575.
- N6-Succino-2-amino-2'-deoxyadenylate => dZMP. N6-Succino-2-amino-2'-deoxyadenylate <=> dZMP + Fumarate (R12851, EC 4.3.2.2). Catalysed by adenylosuccinate lyase: M635_04475.
- dZMP => dZDP. dZMP + ATP <=> dZDP + ADP (R12852, EC 2.7.4.8). Catalysed by guanylate kinase: M635_01575.
- dZDP => dZTP. dZDP + ATP <=> dZTP + ADP (R12853, EC 2.7.4.6). Catalysed by nucleoside-diphosphate kinase: ndk.
- GTP => Guanosine 3'-diphosphate 5'-triphosphate. ATP + GTP <=> AMP + Guanosine 3'-diphosphate 5'-triphosphate (R00429, EC 2.7.6.5). Catalysed by GTP diphosphokinase / guanosine-3',5'-bis(diphosphate) 3'-diphosphatase: M635_02050.
- Guanosine 3'-diphosphate 5'-triphosphate <=> Guanosine 3',5'-bis(diphosphate). Guanosine 3'-diphosphate 5'-triphosphate + H2O <=> Guanosine 3',5'-bis(diphosphate) + Orthophosphate (R03409, EC 3.6.1.11, 3.6.1.40). Catalysed by exopolyphosphatase / guanosine-5'-triphosphate,3'-diphosphate pyrophosphatase: M635_01880, M635_06070.
- Guanosine 3',5'-bis(diphosphate) <=> GDP. Guanosine 3',5'-bis(diphosphate) + H2O <=> GDP + Diphosphate (R00336, EC 3.1.7.2). Catalysed by GTP diphosphokinase / guanosine-3',5'-bis(diphosphate) 3'-diphosphatase: M635_02050.
- 3',5'-Cyclic GMP => GMP. 3',5'-Cyclic GMP + H2O <=> GMP (R01234, EC 3.1.4.17). Catalysed by 3',5'-cyclic-nucleotide phosphodiesterase: M635_08655.
- IDP <=> ITP. ATP + IDP <=> ADP + ITP (R00722, EC 2.7.4.6). Catalysed by nucleoside-diphosphate kinase: ndk.
- ITP => IMP. ITP + H2O <=> IMP + Diphosphate (R00720, EC 3.6.1.66). Catalysed by XTP/dITP diphosphohydrolase: M635_02570.
- alpha-D-Ribose 1-phosphate <=> D-Ribose 5-phosphate (R01057, EC 5.4.2.2). Catalysed by phosphomannomutase / phosphoglucomutase: M635_02710.
- XTP => Xanthosine 5'-phosphate. XTP + H2O <=> Xanthosine 5'-phosphate + Diphosphate (R02720, EC 3.6.1.66). Catalysed by XTP/dITP diphosphohydrolase: M635_02570.
- dIDP <=> dITP. ATP + dIDP <=> ADP + dITP (R03530, EC 2.7.4.6). Catalysed by nucleoside-diphosphate kinase: ndk.
- dITP => 2'-Deoxyinosine 5'-phosphate. dITP + H2O <=> 2'-Deoxyinosine 5'-phosphate + Diphosphate (R03531, EC 3.6.1.66). Catalysed by XTP/dITP diphosphohydrolase: M635_02570.
- 3'-AMP => Adenosine. 3'-AMP + H2O <=> Adenosine + Orthophosphate (R01562, EC 3.1.3.6). Catalysed by 5'/3'-nucleotidase: M635_05760.
- Guanosine 3'-phosphate => Guanosine. Guanosine 3'-phosphate + H2O <=> Guanosine + Orthophosphate (R02148, EC 3.1.3.6). Catalysed by 5'/3'-nucleotidase: M635_05760.
- Sulfate => Adenylyl sulfate. ATP + Sulfate <=> Diphosphate + Adenylyl sulfate (R00529, EC 2.7.7.4). Catalysed by sulfate adenylyltransferase subunit 1: cysN (M635_02960); sulfate adenylyltransferase subunit 2: M635_02955; sulfate adenylyltransferase: M635_03715.
- Adenylyl sulfate => 3'-Phosphoadenylyl sulfate. ATP + Adenylyl sulfate <=> ADP + 3'-Phosphoadenylyl sulfate (R00509, EC 2.7.1.25). Catalysed by adenylylsulfate kinase: M635_02970.
- Adenylyl sulfate => P1,P4-Bis(5'-adenosyl)tetraphosphate. Adenylyl sulfate + ATP <=> Sulfate + P1,P4-Bis(5'-adenosyl)tetraphosphate (R01618, EC 2.7.7.53). Catalysed by ATP adenylyltransferase: M635_06855.

[Modules complete in this genome]
- Adenine ribonucleotide biosynthesis, IMP => ADP,ATP (M00049)
- Guanine ribonucleotide biosynthesis, IMP => GDP,GTP (M00050)
- Deoxyribonucleotide biosynthesis, ADP/GDP/CDP/UDP => dATP/dGTP/dCTP/dUTP (M00053)
- PRPP biosynthesis, ribose-5P => PRPP (M00005)
